# Metabolic pathways - Advenella alkanexedens (part 1 of 7)
KEGG pathway aaln01100
Organism: Advenella alkanexedens (Prokaryotes > Bacteria > Betaproteobacteria > Advenella)
Projected from a reference pathway through KEGG orthologs, so not all of it need apply to this organism.
Class: Pathway map

[Fatty acid biosynthesis, elongation (module M00083, complete in this genome)]
(1) Acetyl-[acyl-carrier protein] + Malonyl-[acyl-carrier protein] <=> Acetoacetyl-[acp]. Acetyl-[acyl-carrier protein] + Malonyl-[acyl-carrier protein] <=> Acetoacetyl-[acp] + CO2 + Acyl-carrier protein (R04355, EC 2.3.1.179). Catalysed by 3-oxoacyl-[acyl-carrier-protein] synthase II: fabF (Q3V95_11355).
(2) Acetoacetyl-[acp] <=> (3R)-3-Hydroxybutanoyl-[acyl-carrier protein]. (3R)-3-Hydroxybutanoyl-[acyl-carrier protein] + NADP+ <=> Acetoacetyl-[acp] + NADPH + H+ (R04533, EC 1.1.1.100). Catalysed by 3-oxoacyl-[acyl-carrier protein] reductase: Q3V95_03175, fabG (Q3V95_11365).
(3) (3R)-3-Hydroxybutanoyl-[acyl-carrier protein] <=> But-2-enoyl-[acyl-carrier protein]. (3R)-3-Hydroxybutanoyl-[acyl-carrier protein] <=> But-2-enoyl-[acyl-carrier protein] + H2O (R04428, EC 4.2.1.59). Catalysed by 3-hydroxyacyl-[acyl-carrier-protein] dehydratase: fabZ (Q3V95_08660).
(4) But-2-enoyl-[acyl-carrier protein] <=> Butyryl-[acp]. Butyryl-[acp] + NAD+ <=> But-2-enoyl-[acyl-carrier protein] + NADH + H+ (R04429, EC 1.3.1.9). Catalysed by enoyl-[acyl-carrier protein] reductase I: fabI (Q3V95_13045). Alternatively: Butyryl-[acp] + NADP+ <=> But-2-enoyl-[acyl-carrier protein] + NADPH + H+ (R04430, EC 1.3.1.10). Catalysed by enoyl-[acyl-carrier protein] reductase I: fabI.
(5) Butyryl-[acp] + Malonyl-[acyl-carrier protein] <=> 3-Oxohexanoyl-[acp]. Butyryl-[acp] + Malonyl-[acyl-carrier protein] <=> 3-Oxohexanoyl-[acp] + CO2 + Acyl-carrier protein (R04952, EC 2.3.1.179). Catalysed by 3-oxoacyl-[acyl-carrier-protein] synthase II: fabF.
(6) 3-Oxohexanoyl-[acp] <=> (3R)-3-Hydroxyhexanoyl-[acyl-carrier protein]. (3R)-3-Hydroxyhexanoyl-[acyl-carrier protein] + NADP+ <=> 3-Oxohexanoyl-[acp] + NADPH + H+ (R04953, EC 1.1.1.100). Catalysed by 3-oxoacyl-[acyl-carrier protein] reductase: Q3V95_03175, fabG.
(7) (3R)-3-Hydroxyhexanoyl-[acyl-carrier protein] <=> trans-Hex-2-enoyl-[acp]. (3R)-3-Hydroxyhexanoyl-[acyl-carrier protein] <=> trans-Hex-2-enoyl-[acp] + H2O (R04954, EC 4.2.1.59). Catalysed by 3-hydroxyacyl-[acyl-carrier-protein] dehydratase: fabZ.
(8) trans-Hex-2-enoyl-[acp] <=> Hexanoyl-[acp]. Hexanoyl-[acp] + NAD+ <=> trans-Hex-2-enoyl-[acp] + NADH + H+ (R04955, EC 1.3.1.9). Catalysed by enoyl-[acyl-carrier protein] reductase I: fabI. Alternatively: Hexanoyl-[acp] + NADP+ <=> trans-Hex-2-enoyl-[acp] + NADPH + H+ (R04956, EC 1.3.1.10). Catalysed by enoyl-[acyl-carrier protein] reductase I: fabI.
(9) Hexanoyl-[acp] + Malonyl-[acyl-carrier protein] <=> 3-Oxooctanoyl-[acp]. Hexanoyl-[acp] + Malonyl-[acyl-carrier protein] <=> 3-Oxooctanoyl-[acp] + CO2 + Acyl-carrier protein (R04957, EC 2.3.1.179). Catalysed by 3-oxoacyl-[acyl-carrier-protein] synthase II: fabF.
(10) 3-Oxooctanoyl-[acp] <=> (3R)-3-Hydroxyoctanoyl-[acyl-carrier protein]. (3R)-3-Hydroxyoctanoyl-[acyl-carrier protein] + NADP+ <=> 3-Oxooctanoyl-[acp] + NADPH + H+ (R04536, EC 1.1.1.100). Catalysed by 3-oxoacyl-[acyl-carrier protein] reductase: Q3V95_03175, fabG.
(11) (3R)-3-Hydroxyoctanoyl-[acyl-carrier protein] <=> trans-Oct-2-enoyl-[acp]. (3R)-3-Hydroxyoctanoyl-[acyl-carrier protein] <=> trans-Oct-2-enoyl-[acp] + H2O (R04537, EC 4.2.1.59). Catalysed by 3-hydroxyacyl-[acyl-carrier-protein] dehydratase: fabZ.
(12) trans-Oct-2-enoyl-[acp] <=> Octanoyl-[acp]. Octanoyl-[acp] + NAD+ <=> trans-Oct-2-enoyl-[acp] + NADH + H+ (R04958, EC 1.3.1.9). Catalysed by enoyl-[acyl-carrier protein] reductase I: fabI. Alternatively: Octanoyl-[acp] + NADP+ <=> trans-Oct-2-enoyl-[acp] + NADPH + H+ (R04959, EC 1.3.1.10). Catalysed by enoyl-[acyl-carrier protein] reductase I: fabI.
(13) Octanoyl-[acp] + Malonyl-[acyl-carrier protein] <=> 3-Oxodecanoyl-[acp]. Octanoyl-[acp] + Malonyl-[acyl-carrier protein] <=> 3-Oxodecanoyl-[acp] + CO2 + Acyl-carrier protein (R04960, EC 2.3.1.179). Catalysed by 3-oxoacyl-[acyl-carrier-protein] synthase II: fabF.
(14) 3-Oxodecanoyl-[acp] <=> (3R)-3-Hydroxydecanoyl-[acyl-carrier protein]. (3R)-3-Hydroxydecanoyl-[acyl-carrier protein] + NADP+ <=> 3-Oxodecanoyl-[acp] + NADPH (R04534, EC 1.1.1.100). Catalysed by 3-oxoacyl-[acyl-carrier protein] reductase: Q3V95_03175, fabG.
(15) (3R)-3-Hydroxydecanoyl-[acyl-carrier protein] <=> trans-Dec-2-enoyl-[acp]. (3R)-3-Hydroxydecanoyl-[acyl-carrier protein] <=> trans-Dec-2-enoyl-[acp] + H2O (R04535, EC 4.2.1.59). Catalysed by 3-hydroxyacyl-[acyl-carrier-protein] dehydratase: fabZ.
(16) trans-Dec-2-enoyl-[acp] <=> Decanoyl-[acp]. Decanoyl-[acp] + NAD+ <=> trans-Dec-2-enoyl-[acp] + NADH + H+ (R04961, EC 1.3.1.9). Catalysed by enoyl-[acyl-carrier protein] reductase I: fabI. Alternatively: Decanoyl-[acp] + NADP+ <=> trans-Dec-2-enoyl-[acp] + NADPH + H+ (R04962, EC 1.3.1.10). Catalysed by enoyl-[acyl-carrier protein] reductase I: fabI.
(17) Decanoyl-[acp] + Malonyl-[acyl-carrier protein] <=> 3-Oxododecanoyl-[acp]. Decanoyl-[acp] + Malonyl-[acyl-carrier protein] <=> 3-Oxododecanoyl-[acp] + CO2 + Acyl-carrier protein (R04963, EC 2.3.1.179). Catalysed by 3-oxoacyl-[acyl-carrier-protein] synthase II: fabF.
(18) 3-Oxododecanoyl-[acp] <=> (3R)-3-Hydroxydodecanoyl-[acyl-carrier protein]. (3R)-3-Hydroxydodecanoyl-[acyl-carrier protein] + NADP+ <=> 3-Oxododecanoyl-[acp] + NADPH + H+ (R04964, EC 1.1.1.100). Catalysed by 3-oxoacyl-[acyl-carrier protein] reductase: Q3V95_03175, fabG.
(19) (3R)-3-Hydroxydodecanoyl-[acyl-carrier protein] <=> trans-Dodec-2-enoyl-[acp]. (3R)-3-Hydroxydodecanoyl-[acyl-carrier protein] <=> trans-Dodec-2-enoyl-[acp] + H2O (R04965, EC 4.2.1.59). Catalysed by 3-hydroxyacyl-[acyl-carrier-protein] dehydratase: fabZ.
(20) trans-Dodec-2-enoyl-[acp] <=> Dodecanoyl-[acyl-carrier protein]. Dodecanoyl-[acyl-carrier protein] + NAD+ <=> trans-Dodec-2-enoyl-[acp] + NADH + H+ (R04724, EC 1.3.1.9). Catalysed by enoyl-[acyl-carrier protein] reductase I: fabI. Alternatively: Dodecanoyl-[acyl-carrier protein] + NADP+ <=> trans-Dodec-2-enoyl-[acp] + NADPH + H+ (R04725, EC 1.3.1.10). Catalysed by enoyl-[acyl-carrier protein] reductase I: fabI.
(21) Dodecanoyl-[acyl-carrier protein] + Malonyl-[acyl-carrier protein] <=> 3-Oxotetradecanoyl-[acp]. Dodecanoyl-[acyl-carrier protein] + Malonyl-[acyl-carrier protein] <=> 3-Oxotetradecanoyl-[acp] + CO2 + Acyl-carrier protein (R04726, EC 2.3.1.179). Catalysed by 3-oxoacyl-[acyl-carrier-protein] synthase II: fabF.
(22) 3-Oxotetradecanoyl-[acp] <=> (3R)-3-Hydroxytetradecanoyl-[acyl-carrier protein]. (3R)-3-Hydroxytetradecanoyl-[acyl-carrier protein] + NADP+ <=> 3-Oxotetradecanoyl-[acp] + NADPH + H+ (R04566, EC 1.1.1.100). Catalysed by 3-oxoacyl-[acyl-carrier protein] reductase: Q3V95_03175, fabG.
(23) (3R)-3-Hydroxytetradecanoyl-[acyl-carrier protein] <=> trans-Tetradec-2-enoyl-[acp]. (3R)-3-Hydroxytetradecanoyl-[acyl-carrier protein] <=> trans-Tetradec-2-enoyl-[acp] + H2O (R04568, EC 4.2.1.59). Catalysed by 3-hydroxyacyl-[acyl-carrier-protein] dehydratase: fabZ.
(24) trans-Tetradec-2-enoyl-[acp] <=> Tetradecanoyl-[acp]. Tetradecanoyl-[acp] + NAD+ <=> trans-Tetradec-2-enoyl-[acp] + NADH + H+ (R04966, EC 1.3.1.9). Catalysed by enoyl-[acyl-carrier protein] reductase I: fabI. Alternatively: Tetradecanoyl-[acp] + NADP+ <=> trans-Tetradec-2-enoyl-[acp] + NADPH + H+ (R04967, EC 1.3.1.10). Catalysed by enoyl-[acyl-carrier protein] reductase I: fabI.
(25) Tetradecanoyl-[acp] + Malonyl-[acyl-carrier protein] <=> 3-Oxohexadecanoyl-[acp]. Tetradecanoyl-[acp] + Malonyl-[acyl-carrier protein] <=> 3-Oxohexadecanoyl-[acp] + CO2 + Acyl-carrier protein (R04968, EC 2.3.1.179). Catalysed by 3-oxoacyl-[acyl-carrier-protein] synthase II: fabF.
(26) 3-Oxohexadecanoyl-[acp] <=> (3R)-3-Hydroxypalmitoyl-[acyl-carrier protein]. (3R)-3-Hydroxypalmitoyl-[acyl-carrier protein] + NADP+ <=> 3-Oxohexadecanoyl-[acp] + NADPH + H+ (R04543, EC 1.1.1.100). Catalysed by 3-oxoacyl-[acyl-carrier protein] reductase: Q3V95_03175, fabG.
(27) (3R)-3-Hydroxypalmitoyl-[acyl-carrier protein] <=> trans-Hexadec-2-enoyl-[acp]. (3R)-3-Hydroxypalmitoyl-[acyl-carrier protein] <=> trans-Hexadec-2-enoyl-[acp] + H2O (R04544, EC 4.2.1.59). Catalysed by 3-hydroxyacyl-[acyl-carrier-protein] dehydratase: fabZ.
(28) trans-Hexadec-2-enoyl-[acp] <=> Hexadecanoyl-[acp]. Hexadecanoyl-[acp] + NAD+ <=> trans-Hexadec-2-enoyl-[acp] + NADH + H+ (R04969, EC 1.3.1.9). Catalysed by enoyl-[acyl-carrier protein] reductase I: fabI. Alternatively: Hexadecanoyl-[acp] + NADP+ <=> trans-Hexadec-2-enoyl-[acp] + NADPH + H+ (R04970, EC 1.3.1.10). Catalysed by enoyl-[acyl-carrier protein] reductase I: fabI.

[beta-Oxidation (module M00087, complete in this genome)]
(1) Palmitoyl-CoA <=> trans-Hexadec-2-enoyl-CoA. Palmitoyl-CoA + FAD <=> trans-Hexadec-2-enoyl-CoA + FADH2 (R01279, EC 1.3.8.7, 1.3.8.8, 1.3.99.-). Catalysed by acyl-CoA dehydrogenase: Q3V95_01760, Q3V95_05845, Q3V95_05975; long-chain-acyl-CoA dehydrogenase: Q3V95_13880; acyl-CoA dehydrogenase: Q3V95_11255.
(2) trans-Hexadec-2-enoyl-CoA <=> (S)-3-Hydroxyhexadecanoyl-CoA. (S)-3-Hydroxyhexadecanoyl-CoA <=> trans-Hexadec-2-enoyl-CoA + H2O (R04738, EC 4.2.1.17). Catalysed by enoyl-CoA hydratase: Q3V95_02960; 3-hydroxyacyl-CoA dehydrogenase / enoyl-CoA hydratase / 3-hydroxybutyryl-CoA epimerase: Q3V95_11265.
(3) (S)-3-Hydroxyhexadecanoyl-CoA <=> 3-Oxopalmitoyl-CoA. (S)-3-Hydroxyhexadecanoyl-CoA + NAD+ <=> 3-Oxopalmitoyl-CoA + NADH + H+ (R04737, EC 1.1.1.35). Catalysed by 3-hydroxyacyl-CoA dehydrogenase / enoyl-CoA hydratase / 3-hydroxybutyryl-CoA epimerase: Q3V95_11265; 3-hydroxyacyl-CoA dehydrogenase: Q3V95_08325, Q3V95_11810.
(4) 3-Oxopalmitoyl-CoA <=> Tetradecanoyl-CoA + Acetyl-CoA. Tetradecanoyl-CoA + Acetyl-CoA <=> CoA + 3-Oxopalmitoyl-CoA (R03991, EC 2.3.1.16). Catalysed by acetyl-CoA acyltransferase: Q3V95_05850, Q3V95_08320.
(5) Tetradecanoyl-CoA <=> trans-Tetradec-2-enoyl-CoA. Tetradecanoyl-CoA + FAD <=> trans-Tetradec-2-enoyl-CoA + FADH2 (R03990, EC 1.3.8.7, 1.3.8.8, 1.3.99.-). Catalysed by acyl-CoA dehydrogenase: Q3V95_01760, Q3V95_05845, Q3V95_05975; long-chain-acyl-CoA dehydrogenase: Q3V95_13880; acyl-CoA dehydrogenase: Q3V95_11255.
(6) trans-Tetradec-2-enoyl-CoA <=> (S)-3-Hydroxytetradecanoyl-CoA. (S)-3-Hydroxytetradecanoyl-CoA <=> trans-Tetradec-2-enoyl-CoA + H2O (R04740, EC 4.2.1.17). Catalysed by enoyl-CoA hydratase: Q3V95_02960; 3-hydroxyacyl-CoA dehydrogenase / enoyl-CoA hydratase / 3-hydroxybutyryl-CoA epimerase: Q3V95_11265.
(7) (S)-3-Hydroxytetradecanoyl-CoA <=> 3-Oxotetradecanoyl-CoA. (S)-3-Hydroxytetradecanoyl-CoA + NAD+ <=> 3-Oxotetradecanoyl-CoA + NADH (R04739, EC 1.1.1.35). Catalysed by 3-hydroxyacyl-CoA dehydrogenase / enoyl-CoA hydratase / 3-hydroxybutyryl-CoA epimerase: Q3V95_11265; 3-hydroxyacyl-CoA dehydrogenase: Q3V95_08325, Q3V95_11810.
(8) 3-Oxotetradecanoyl-CoA <=> Lauroyl-CoA + Acetyl-CoA. Lauroyl-CoA + Acetyl-CoA <=> CoA + 3-Oxotetradecanoyl-CoA (R03858, EC 2.3.1.16). Catalysed by acetyl-CoA acyltransferase: Q3V95_05850, Q3V95_08320.
(9) Lauroyl-CoA <=> 2-trans-Dodecenoyl-CoA. Lauroyl-CoA + FAD <=> 2-trans-Dodecenoyl-CoA + FADH2 (R03857, EC 1.3.8.7, 1.3.8.8, 1.3.99.-). Catalysed by acyl-CoA dehydrogenase: Q3V95_01760, Q3V95_05845, Q3V95_05975; long-chain-acyl-CoA dehydrogenase: Q3V95_13880; acyl-CoA dehydrogenase: Q3V95_11255.
(10) 2-trans-Dodecenoyl-CoA <=> (S)-3-Hydroxydodecanoyl-CoA. (S)-3-Hydroxydodecanoyl-CoA <=> 2-trans-Dodecenoyl-CoA + H2O (R04170, EC 4.2.1.17). Catalysed by enoyl-CoA hydratase: Q3V95_02960; 3-hydroxyacyl-CoA dehydrogenase / enoyl-CoA hydratase / 3-hydroxybutyryl-CoA epimerase: Q3V95_11265.
(11) (S)-3-Hydroxydodecanoyl-CoA <=> 3-Oxododecanoyl-CoA. (S)-3-Hydroxydodecanoyl-CoA + NAD+ <=> 3-Oxododecanoyl-CoA + NADH + H+ (R04741, EC 1.1.1.35). Catalysed by 3-hydroxyacyl-CoA dehydrogenase / enoyl-CoA hydratase / 3-hydroxybutyryl-CoA epimerase: Q3V95_11265; 3-hydroxyacyl-CoA dehydrogenase: Q3V95_08325, Q3V95_11810.
(12) 3-Oxododecanoyl-CoA <=> Decanoyl-CoA + Acetyl-CoA. Decanoyl-CoA + Acetyl-CoA <=> CoA + 3-Oxododecanoyl-CoA (R04742, EC 2.3.1.16). Catalysed by acetyl-CoA acyltransferase: Q3V95_05850, Q3V95_08320.
(13) Decanoyl-CoA <=> trans-Dec-2-enoyl-CoA. Decanoyl-CoA + FAD <=> trans-Dec-2-enoyl-CoA + FADH2 (R04754, EC 1.3.8.7, 1.3.8.8, 1.3.99.-). Catalysed by acyl-CoA dehydrogenase: Q3V95_01760, Q3V95_05845, Q3V95_05975; long-chain-acyl-CoA dehydrogenase: Q3V95_13880; acyl-CoA dehydrogenase: Q3V95_11255.
(14) trans-Dec-2-enoyl-CoA <=> (S)-Hydroxydecanoyl-CoA. (S)-Hydroxydecanoyl-CoA <=> trans-Dec-2-enoyl-CoA + H2O (R04744, EC 4.2.1.17). Catalysed by enoyl-CoA hydratase: Q3V95_02960; 3-hydroxyacyl-CoA dehydrogenase / enoyl-CoA hydratase / 3-hydroxybutyryl-CoA epimerase: Q3V95_11265.
(15) (S)-Hydroxydecanoyl-CoA <=> 3-Oxodecanoyl-CoA. (S)-Hydroxydecanoyl-CoA + NAD+ <=> 3-Oxodecanoyl-CoA + NADH + H+ (R04743, EC 1.1.1.35). Catalysed by 3-hydroxyacyl-CoA dehydrogenase: Q3V95_08325, Q3V95_11810.
(16) 3-Oxodecanoyl-CoA <=> Octanoyl-CoA + Acetyl-CoA. Octanoyl-CoA + Acetyl-CoA <=> CoA + 3-Oxodecanoyl-CoA (R03778, EC 2.3.1.16). Catalysed by acetyl-CoA acyltransferase: Q3V95_05850, Q3V95_08320.
(17) Octanoyl-CoA <=> trans-Oct-2-enoyl-CoA. Octanoyl-CoA + FAD <=> trans-Oct-2-enoyl-CoA + FADH2 (R03777, EC 1.3.8.7, 1.3.8.8, 1.3.99.-). Catalysed by acyl-CoA dehydrogenase: Q3V95_01760, Q3V95_05845, Q3V95_05975; long-chain-acyl-CoA dehydrogenase: Q3V95_13880; acyl-CoA dehydrogenase: Q3V95_11255.
(18) trans-Oct-2-enoyl-CoA <=> (S)-3-Hydroxyoctanoyl-CoA. (S)-3-Hydroxyoctanoyl-CoA <=> trans-Oct-2-enoyl-CoA + H2O (R04746, EC 4.2.1.17). Catalysed by enoyl-CoA hydratase: Q3V95_02960; 3-hydroxyacyl-CoA dehydrogenase / enoyl-CoA hydratase / 3-hydroxybutyryl-CoA epimerase: Q3V95_11265.
(19) (S)-3-Hydroxyoctanoyl-CoA <=> 3-Oxooctanoyl-CoA. (S)-3-Hydroxyoctanoyl-CoA + NAD+ <=> 3-Oxooctanoyl-CoA + NADH + H+ (R04745, EC 1.1.1.35). Catalysed by 3-hydroxyacyl-CoA dehydrogenase / enoyl-CoA hydratase / 3-hydroxybutyryl-CoA epimerase: Q3V95_11265; 3-hydroxyacyl-CoA dehydrogenase: Q3V95_08325, Q3V95_11810.
(20) 3-Oxooctanoyl-CoA <=> Hexanoyl-CoA + Acetyl-CoA. Hexanoyl-CoA + Acetyl-CoA <=> CoA + 3-Oxooctanoyl-CoA (R04747, EC 2.3.1.16). Catalysed by acetyl-CoA acyltransferase: Q3V95_05850, Q3V95_08320.
(21) Hexanoyl-CoA <=> trans-Hex-2-enoyl-CoA. Hexanoyl-CoA + FAD <=> trans-Hex-2-enoyl-CoA + FADH2 (R04751, EC 1.3.8.7, 1.3.8.8, 1.3.99.-). Catalysed by acyl-CoA dehydrogenase: Q3V95_01760, Q3V95_05845, Q3V95_05975; long-chain-acyl-CoA dehydrogenase: Q3V95_13880; acyl-CoA dehydrogenase: Q3V95_11255.
(22) trans-Hex-2-enoyl-CoA <=> (S)-Hydroxyhexanoyl-CoA. (S)-Hydroxyhexanoyl-CoA <=> trans-Hex-2-enoyl-CoA + H2O (R04749, EC 4.2.1.17). Catalysed by enoyl-CoA hydratase: Q3V95_02960; 3-hydroxyacyl-CoA dehydrogenase / enoyl-CoA hydratase / 3-hydroxybutyryl-CoA epimerase: Q3V95_11265.
(23) (S)-Hydroxyhexanoyl-CoA <=> 3-Oxohexanoyl-CoA. (S)-Hydroxyhexanoyl-CoA + NAD+ <=> 3-Oxohexanoyl-CoA + NADH + H+ (R04748, EC 1.1.1.35). Catalysed by 3-hydroxyacyl-CoA dehydrogenase / enoyl-CoA hydratase / 3-hydroxybutyryl-CoA epimerase: Q3V95_11265; 3-hydroxyacyl-CoA dehydrogenase: Q3V95_08325, Q3V95_11810.
(24) 3-Oxohexanoyl-CoA <=> Butanoyl-CoA + Acetyl-CoA. Acetyl-CoA + Butanoyl-CoA <=> CoA + 3-Oxohexanoyl-CoA (R01177, EC 2.3.1.16, 2.3.1.9). Catalysed by acetyl-CoA C-acetyltransferase: Q3V95_00670, Q3V95_01235, Q3V95_08370, Q3V95_11260, Q3V95_13870; acetyl-CoA acyltransferase: Q3V95_05850, Q3V95_08320.
(25) Butanoyl-CoA <=> Crotonoyl-CoA. Butanoyl-CoA + FAD <=> FADH2 + Crotonoyl-CoA (R01175, EC 1.3.8.7, 1.3.99.-). Catalysed by acyl-CoA dehydrogenase: Q3V95_01760, Q3V95_05845, Q3V95_05975; acyl-CoA dehydrogenase: Q3V95_11255.
(26) Crotonoyl-CoA <=> (S)-3-Hydroxybutanoyl-CoA. (S)-3-Hydroxybutanoyl-CoA <=> Crotonoyl-CoA + H2O (R03026, EC 4.2.1.17). Catalysed by enoyl-CoA hydratase: Q3V95_02960; 3-hydroxyacyl-CoA dehydrogenase / enoyl-CoA hydratase / 3-hydroxybutyryl-CoA epimerase: Q3V95_11265.
(27) (S)-3-Hydroxybutanoyl-CoA <=> Acetoacetyl-CoA. (S)-3-Hydroxybutanoyl-CoA + NAD+ <=> Acetoacetyl-CoA + NADH + H+ (R01975, EC 1.1.1.35). Catalysed by 3-hydroxyacyl-CoA dehydrogenase / enoyl-CoA hydratase / 3-hydroxybutyryl-CoA epimerase: Q3V95_11265; 3-hydroxyacyl-CoA dehydrogenase: Q3V95_08325, Q3V95_11810.
(28) Acetoacetyl-CoA <=> Acetyl-CoA. 2 Acetyl-CoA <=> CoA + Acetoacetyl-CoA (R00238, EC 2.3.1.16, 2.3.1.9). Catalysed by acetyl-CoA C-acetyltransferase: Q3V95_00670, Q3V95_01235, Q3V95_08370, Q3V95_11260, Q3V95_13870; acetyl-CoA acyltransferase: Q3V95_05850, Q3V95_08320.

[Citrate cycle (TCA cycle, Krebs cycle) (module M00009, complete in this genome)]
(1) Acetyl-CoA + Oxaloacetate <=> Citrate. Citrate + CoA <=> Acetyl-CoA + H2O + Oxaloacetate (R00351, EC 2.3.3.1, 2.3.3.5). Catalysed by citrate synthase: Q3V95_06020; 2-methylcitrate synthase: prpC (Q3V95_04440).
(2) Citrate <=> Isocitrate. Citrate <=> cis-Aconitate + H2O (R01325, EC 4.2.1.3). Catalysed by aconitate hydratase: acnA (Q3V95_05940); aconitate hydratase 2 / 2-methylisocitrate dehydratase: acnB (Q3V95_05945). Then: Isocitrate <=> cis-Aconitate + H2O (R01900, EC 4.2.1.3). Catalysed by aconitate hydratase: acnA; aconitate hydratase 2 / 2-methylisocitrate dehydratase: acnB. Alternatively: Citrate <=> Isocitrate (R01324, EC 4.2.1.3). Catalysed by aconitate hydratase: acnA; aconitate hydratase 2 / 2-methylisocitrate dehydratase: acnB.
(3) Isocitrate <=> 2-Oxoglutarate. Isocitrate + NADP+ <=> Oxalosuccinate + NADPH + H+ (R01899, EC 1.1.1.42). Catalysed by isocitrate dehydrogenase: icd (Q3V95_05235). Then: Oxalosuccinate <=> 2-Oxoglutarate + CO2 (R00268, EC 1.1.1.42). Catalysed by isocitrate dehydrogenase: icd. Alternatively: Isocitrate + NADP+ <=> 2-Oxoglutarate + CO2 + NADPH + H+ (R00267, EC 1.1.1.42). Catalysed by isocitrate dehydrogenase: icd.
(4) 2-Oxoglutarate + Enzyme N6-(lipoyl)lysine => [Dihydrolipoyllysine-residue succinyltransferase] S-succinyldihydrolipoyllysine. 2-Oxoglutarate + Thiamin diphosphate <=> 3-Carboxy-1-hydroxypropyl-ThPP + CO2 (R00621, EC 1.2.4.2). Catalysed by 2-oxoglutarate dehydrogenase E1 component: Q3V95_06035. Then: 3-Carboxy-1-hydroxypropyl-ThPP + Enzyme N6-(lipoyl)lysine <=> [Dihydrolipoyllysine-residue succinyltransferase] S-succinyldihydrolipoyllysine + Thiamin diphosphate (R03316, EC 1.2.4.2). Catalysed by 2-oxoglutarate dehydrogenase E1 component: Q3V95_06035. Alternatively: 2-Oxoglutarate + Enzyme N6-(lipoyl)lysine <=> [Dihydrolipoyllysine-residue succinyltransferase] S-succinyldihydrolipoyllysine + CO2 (R01700, EC 1.2.4.2). Catalysed by 2-oxoglutarate dehydrogenase E1 component: Q3V95_06035.
(5) [Dihydrolipoyllysine-residue succinyltransferase] S-succinyldihydrolipoyllysine => Succinyl-CoA + Enzyme N6-(dihydrolipoyl)lysine. Succinyl-CoA + Enzyme N6-(dihydrolipoyl)lysine <=> CoA + [Dihydrolipoyllysine-residue succinyltransferase] S-succinyldihydrolipoyllysine (R02570, EC 2.3.1.61). Catalysed by 2-oxoglutarate dehydrogenase E2 component (dihydrolipoamide succinyltransferase): odhB (Q3V95_06040).
(6) Enzyme N6-(dihydrolipoyl)lysine <=> Enzyme N6-(lipoyl)lysine. Enzyme N6-(dihydrolipoyl)lysine + NAD+ <=> Enzyme N6-(lipoyl)lysine + NADH + H+ (R07618, EC 1.8.1.4). Catalysed by dihydrolipoyl dehydrogenase: lpdA (Q3V95_06045), lpdA (Q3V95_08760), Q3V95_11890.
(7) Succinyl-CoA <=> Succinate. ATP + Succinate + CoA <=> ADP + Orthophosphate + Succinyl-CoA (R00405, EC 6.2.1.5). Catalysed by succinyl-CoA synthetase alpha subunit: sucD (Q3V95_09425); succinyl-CoA synthetase beta subunit: sucC (Q3V95_09430). Alternatively: Succinyl-CoA + Acetate <=> Acetyl-CoA + Succinate (R10343, EC 2.8.3.18). Catalysed by succinyl-CoA:acetate CoA-transferase: Q3V95_04555.
(8) Succinate <=> Fumarate. Quinone + Succinate <=> Hydroquinone + Fumarate (R02164, EC 1.3.5.1). Catalysed by succinate dehydrogenase flavoprotein subunit: sdhA (Q3V95_06005); succinate dehydrogenase iron-sulfur subunit: Q3V95_06010; succinate dehydrogenase cytochrome b subunit: sdhC (Q3V95_05995); succinate dehydrogenase membrane anchor subunit: sdhD (Q3V95_06000).
(9) Fumarate <=> (S)-Malate. (S)-Malate <=> Fumarate + H2O (R01082, EC 4.2.1.2). Catalysed by fumarate hydratase, class I: Q3V95_12420; fumarate hydratase, class II: Q3V95_01710.
(10) (S)-Malate <=> Oxaloacetate. (S)-Malate + NAD+ <=> Oxaloacetate + NADH + H+ (R00342, EC 1.1.1.37). Catalysed by malate dehydrogenase: Q3V95_05985. Alternatively: (S)-Malate + Quinone <=> Oxaloacetate + Hydroquinone (R00361, EC 1.1.5.4). Catalysed by malate dehydrogenase (quinone): mqo (Q3V95_09995).

[De novo purine biosynthesis, PRPP + glutamine => IMP (module M00048, complete in this genome)]
(1) 5-Phospho-alpha-D-ribose 1-diphosphate + L-Glutamine <=> 5-Phosphoribosylamine. 5-Phosphoribosylamine + Diphosphate + L-Glutamate <=> L-Glutamine + 5-Phospho-alpha-D-ribose 1-diphosphate + H2O (R01072, EC 2.4.2.14). Catalysed by amidophosphoribosyltransferase: purF (Q3V95_08740).
(2) 5-Phosphoribosylamine <=> 5'-Phosphoribosylglycinamide. ATP + 5-Phosphoribosylamine + Glycine <=> ADP + Orthophosphate + 5'-Phosphoribosylglycinamide (R04144, EC 6.3.4.13). Catalysed by phosphoribosylamine---glycine ligase: purD (Q3V95_11115).
(3) 5'-Phosphoribosylglycinamide <=> 5'-Phosphoribosyl-N-formylglycinamide. 10-Formyltetrahydrofolate + 5'-Phosphoribosylglycinamide <=> Tetrahydrofolate + 5'-Phosphoribosyl-N-formylglycinamide (R04325, EC 2.1.2.2). Catalysed by phosphoribosylglycinamide formyltransferase 1: purN (Q3V95_07155). Alternatively: Formate + ATP + 5'-Phosphoribosylglycinamide <=> ADP + Orthophosphate + 5'-Phosphoribosyl-N-formylglycinamide (R06974, EC 6.3.1.21). Catalysed by phosphoribosylglycinamide formyltransferase 2: purT (Q3V95_13695).
(4) 5'-Phosphoribosyl-N-formylglycinamide <=> 2-(Formamido)-N1-(5'-phosphoribosyl)acetamidine. ATP + 5'-Phosphoribosyl-N-formylglycinamide + L-Glutamine + H2O <=> ADP + Orthophosphate + 2-(Formamido)-N1-(5'-phosphoribosyl)acetamidine + L-Glutamate (R04463, EC 6.3.5.3). Catalysed by phosphoribosylformylglycinamidine synthase: purL (Q3V95_09745).
(5) 2-(Formamido)-N1-(5'-phosphoribosyl)acetamidine <=> Aminoimidazole ribotide. ATP + 2-(Formamido)-N1-(5'-phosphoribosyl)acetamidine <=> ADP + Orthophosphate + Aminoimidazole ribotide (R04208, EC 6.3.3.1). Catalysed by phosphoribosylformylglycinamidine cyclo-ligase: purM (Q3V95_12390).
(6) Aminoimidazole ribotide <=> 5-Carboxyamino-1-(5-phospho-D-ribosyl)imidazole. ATP + Aminoimidazole ribotide + HCO3- <=> ADP + Orthophosphate + 5-Carboxyamino-1-(5-phospho-D-ribosyl)imidazole (R07404, EC 6.3.4.18). Catalysed by 5-(carboxyamino)imidazole ribonucleotide synthase: Q3V95_12775.
(7) 5-Carboxyamino-1-(5-phospho-D-ribosyl)imidazole <=> 1-(5-Phospho-D-ribosyl)-5-amino-4-imidazolecarboxylate (R07405, EC 5.4.99.18). Catalysed by 5-(carboxyamino)imidazole ribonucleotide mutase: purE (Q3V95_12780).
(8) 1-(5-Phospho-D-ribosyl)-5-amino-4-imidazolecarboxylate <=> 1-(5'-Phosphoribosyl)-5-amino-4-(N-succinocarboxamide)-imidazole. ATP + 1-(5-Phospho-D-ribosyl)-5-amino-4-imidazolecarboxylate + L-Aspartate <=> ADP + Orthophosphate + 1-(5'-Phosphoribosyl)-5-amino-4-(N-succinocarboxamide)-imidazole (R04591, EC 6.3.2.6). Catalysed by phosphoribosylaminoimidazole-succinocarboxamide synthase: Q3V95_09535, Q3V95_12785.
(9) 1-(5'-Phosphoribosyl)-5-amino-4-(N-succinocarboxamide)-imidazole <=> 1-(5'-Phosphoribosyl)-5-amino-4-imidazolecarboxamide. 1-(5'-Phosphoribosyl)-5-amino-4-(N-succinocarboxamide)-imidazole <=> Fumarate + 1-(5'-Phosphoribosyl)-5-amino-4-imidazolecarboxamide (R04559, EC 4.3.2.2). Catalysed by adenylosuccinate lyase: purB (Q3V95_11040).
(10) 1-(5'-Phosphoribosyl)-5-amino-4-imidazolecarboxamide <=> 1-(5'-Phosphoribosyl)-5-formamido-4-imidazolecarboxamide. 10-Formyltetrahydrofolate + 1-(5'-Phosphoribosyl)-5-amino-4-imidazolecarboxamide <=> Tetrahydrofolate + 1-(5'-Phosphoribosyl)-5-formamido-4-imidazolecarboxamide (R04560, EC 2.1.2.3). Catalysed by phosphoribosylaminoimidazolecarboxamide formyltransferase / IMP cyclohydrolase: purH (Q3V95_05005).
(11) 1-(5'-Phosphoribosyl)-5-formamido-4-imidazolecarboxamide <=> IMP. IMP + H2O <=> 1-(5'-Phosphoribosyl)-5-formamido-4-imidazolecarboxamide (R01127, EC 3.5.4.10). Catalysed by phosphoribosylaminoimidazolecarboxamide formyltransferase / IMP cyclohydrolase: purH.

[Valine/isoleucine biosynthesis, pyruvate => valine / 2-oxobutanoate => isoleucine (module M00019, complete in this genome)]
(1) Pyruvate <=> (S)-2-Acetolactate. (S)-2-Acetolactate + CO2 <=> 2 Pyruvate (R00226, EC 2.2.1.6). Catalysed by acetolactate synthase I/II/III large subunit: Q3V95_00045, ilvB (Q3V95_00885), Q3V95_03010, Q3V95_11910; acetolactate synthase I/III small subunit: ilvN (Q3V95_11905).
(2) (S)-2-Acetolactate <=> 3-Hydroxy-3-methyl-2-oxobutanoic acid (R05071, EC 1.1.1.86). Catalysed by ketol-acid reductoisomerase: ilvC (Q3V95_11900).
(3) 3-Hydroxy-3-methyl-2-oxobutanoic acid => (R)-2,3-Dihydroxy-3-methylbutanoate. (R)-2,3-Dihydroxy-3-methylbutanoate + NADP+ <=> 3-Hydroxy-3-methyl-2-oxobutanoic acid + NADPH + H+ (R04440, EC 1.1.1.86). Catalysed by ketol-acid reductoisomerase: ilvC.
- Alternative to steps 2-3: (S)-2-Acetolactate => (R)-2,3-Dihydroxy-3-methylbutanoate. (R)-2,3-Dihydroxy-3-methylbutanoate + NADP+ <=> (S)-2-Acetolactate + NADPH + H+ (R04439, EC 1.1.1.86). Catalysed by ketol-acid reductoisomerase: ilvC.
(4) (R)-2,3-Dihydroxy-3-methylbutanoate <=> 3-Methyl-2-oxobutanoic acid. (R)-2,3-Dihydroxy-3-methylbutanoate <=> 3-Methyl-2-oxobutanoic acid + H2O (R04441, EC 4.2.1.9). Catalysed by dihydroxy-acid dehydratase: ilvD (Q3V95_03430).
(5) 3-Methyl-2-oxobutanoic acid <=> L-Valine. L-Valine + 2-Oxoglutarate <=> 3-Methyl-2-oxobutanoic acid + L-Glutamate (R01214, EC 2.6.1.42). Catalysed by branched-chain amino acid aminotransferase: Q3V95_04485.
(6) New starting compound: 2-Oxobutanoate <=> (S)-2-Aceto-2-hydroxybutanoate. Pyruvate + 2-Oxobutanoate <=> (S)-2-Aceto-2-hydroxybutanoate + CO2 (R08648, EC 2.2.1.6). Catalysed by acetolactate synthase I/II/III large subunit: Q3V95_00045, ilvB, Q3V95_03010, Q3V95_11910; acetolactate synthase I/III small subunit: ilvN.
(7) (S)-2-Aceto-2-hydroxybutanoate <=> (R)-3-Hydroxy-3-methyl-2-oxopentanoate (R05069, EC 1.1.1.86). Catalysed by ketol-acid reductoisomerase: ilvC.
(8) (R)-3-Hydroxy-3-methyl-2-oxopentanoate => (R)-2,3-Dihydroxy-3-methylpentanoate. (R)-2,3-Dihydroxy-3-methylpentanoate + NADP+ <=> (R)-3-Hydroxy-3-methyl-2-oxopentanoate + NADPH + H+ (R05068, EC 1.1.1.86). Catalysed by ketol-acid reductoisomerase: ilvC.
(9) (R)-2,3-Dihydroxy-3-methylpentanoate <=> (S)-3-Methyl-2-oxopentanoic acid. (R)-2,3-Dihydroxy-3-methylpentanoate <=> (S)-3-Methyl-2-oxopentanoic acid + H2O (R05070, EC 4.2.1.9). Catalysed by dihydroxy-acid dehydratase: ilvD.
(10) (S)-3-Methyl-2-oxopentanoic acid <=> L-Isoleucine. L-Isoleucine + 2-Oxoglutarate <=> (S)-3-Methyl-2-oxopentanoic acid + L-Glutamate (R02199, EC 2.6.1.42). Catalysed by branched-chain amino acid aminotransferase: Q3V95_04485.

[Heme biosynthesis, plants and bacteria, glutamate => heme (module M00121, complete in this genome)]
(1) L-Glutamate <=> L-Glutamyl-tRNA(Glu). tRNA(Glu) + L-Glutamate + ATP <=> L-Glutamyl-tRNA(Glu) + Diphosphate + AMP (R05578, EC 6.1.1.17). Catalysed by glutamyl-tRNA synthetase: gltX (Q3V95_03650).
(2) L-Glutamyl-tRNA(Glu) <=> (S)-4-Amino-5-oxopentanoate. L-Glutamyl-tRNA(Glu) + NADPH + H+ <=> (S)-4-Amino-5-oxopentanoate + tRNA(Glu) + NADP+ (R04109, EC 1.2.1.70). Catalysed by glutamyl-tRNA reductase: hemA (Q3V95_13390).
(3) (S)-4-Amino-5-oxopentanoate <=> 5-Aminolevulinate. 5-Aminolevulinate <=> (S)-4-Amino-5-oxopentanoate (R02272, EC 5.4.3.8). Catalysed by glutamate-1-semialdehyde 2,1-aminomutase: hemL (Q3V95_03510).
(4) 5-Aminolevulinate <=> Porphobilinogen. 2 5-Aminolevulinate <=> Porphobilinogen + 2 H2O (R00036, EC 4.2.1.24). Catalysed by porphobilinogen synthase: hemB (Q3V95_02230).
(5) Porphobilinogen <=> Hydroxymethylbilane. 4 Porphobilinogen + H2O <=> Hydroxymethylbilane + 4 Ammonia (R00084, EC 2.5.1.61). Catalysed by hydroxymethylbilane synthase: hemC (Q3V95_09415).
(6) Hydroxymethylbilane <=> Uroporphyrinogen III. Hydroxymethylbilane <=> Uroporphyrinogen III + H2O (R03165, EC 4.2.1.75). Catalysed by uroporphyrinogen-III synthase: Q3V95_09410.
(7) Uroporphyrinogen III <=> Coproporphyrinogen III. Uroporphyrinogen III <=> Coproporphyrinogen III + 4 CO2 (R03197, EC 4.1.1.37). Catalysed by uroporphyrinogen decarboxylase: hemE (Q3V95_03030).
(8) Coproporphyrinogen III <=> Protoporphyrinogen IX. Coproporphyrinogen III + Oxygen <=> Protoporphyrinogen IX + 2 CO2 + 2 H2O (R03220, EC 1.3.3.3). Catalysed by coproporphyrinogen III oxidase: hemF (Q3V95_11120). Alternatively: Coproporphyrinogen III + 2 S-Adenosyl-L-methionine <=> Protoporphyrinogen IX + 2 CO2 + 2 L-Methionine + 2 5'-Deoxyadenosine (R06895, EC 1.3.98.3). Catalysed by oxygen-independent coproporphyrinogen III oxidase: hemN (Q3V95_00870).
(9) Protoporphyrinogen IX <=> Protoporphyrin. Protoporphyrinogen IX + 3 Acceptor <=> Protoporphyrin + 3 Reduced acceptor (R12605, EC 1.3.99.-). Catalysed by protoporphyrinogen IX oxidase: Q3V95_06440.
(10) Protoporphyrin <=> Heme. Protoporphyrin + Fe2+ <=> Heme + 2 H+ (R00310, EC 4.98.1.1). Catalysed by protoporphyrin/coproporphyrin ferrochelatase: hemH (Q3V95_05185).

[Lysine biosynthesis, succinyl-DAP pathway, aspartate => lysine (module M00016, complete in this genome)]
(1) L-Aspartate <=> 4-Phospho-L-aspartate. ATP + L-Aspartate <=> ADP + 4-Phospho-L-aspartate (R00480, EC 2.7.2.4). Catalysed by aspartate kinase: Q3V95_05860.
(2) 4-Phospho-L-aspartate <=> L-Aspartate 4-semialdehyde. L-Aspartate 4-semialdehyde + Orthophosphate + NADP+ <=> 4-Phospho-L-aspartate + NADPH + H+ (R02291, EC 1.2.1.11). Catalysed by aspartate-semialdehyde dehydrogenase: asd (Q3V95_07955).
(3) L-Aspartate 4-semialdehyde <=> (2S,4S)-4-Hydroxy-2,3,4,5-tetrahydrodipicolinate. L-Aspartate 4-semialdehyde + Pyruvate <=> (2S,4S)-4-Hydroxy-2,3,4,5-tetrahydrodipicolinate + H2O (R10147, EC 4.3.3.7). Catalysed by 4-hydroxy-tetrahydrodipicolinate synthase: dapA (Q3V95_11730).
(4) (2S,4S)-4-Hydroxy-2,3,4,5-tetrahydrodipicolinate <=> 2,3,4,5-Tetrahydrodipicolinate. 2,3,4,5-Tetrahydrodipicolinate + NAD+ + H2O <=> (2S,4S)-4-Hydroxy-2,3,4,5-tetrahydrodipicolinate + NADH + H+ (R04198, EC 1.17.1.8). Catalysed by 4-hydroxy-tetrahydrodipicolinate reductase: dapB (Q3V95_05155). Alternatively: 2,3,4,5-Tetrahydrodipicolinate + NADP+ + H2O <=> (2S,4S)-4-Hydroxy-2,3,4,5-tetrahydrodipicolinate + NADPH + H+ (R04199, EC 1.17.1.8). Catalysed by 4-hydroxy-tetrahydrodipicolinate reductase: dapB.
